Tryptophan metabolism in Intestinimonas massiliensis (metagenomic species pangenome msp_1012)
Subsystem of Gut microbiome atlas model msp_1012, a genome-scale metabolic model of Intestinimonas massiliensis (metagenomic species pangenome msp_1012). It holds 4 reactions.
The model file names no subsystems; reactions are grouped by the subsystem or pathway that their identifiers have in BiGG, VMH, KEGG or MetaCyc, so a group may be only a fragment of its pathway.

reaction | equation | compartment | EC | gene rule | PMID
rxn00473: L-Tryotophan indole-lyase (deaminating) | H2O + L-Tryptophan → NH3 + Pyruvate + indol | cytosol | 4.1.99.1 | - | -
rxn01937: Indole-3-acetaldehyde:NAD+ oxidoreductase | H2O + NAD + Indoleacetaldehyde → NADH + 2 H+ + Indoleacetate | cytosol | 1.2.1.3 | - | -
rxn02222: Indole-3-acetamide amidohydrolase | H2O + Indole-3-acetamide → NH3 + Indoleacetate | cytosol | 3.5.1.4 | - | -
rxn03354: 5-Hydroxyindoleacetaldehyde:NAD+ oxidoreductase | H2O + NAD + 5-Hydroxyindoleacetaldehyde → NADH + 2 H+ + 5-Hydroxyindoleacetate | cytosol | 1.2.1.3 | - | -